AGORA2 Escherichia coli KTE162: Squalene and cholesterol synthesis
Organism: Escherichia coli KTE162
4 reactions and 8 genes.

reaction | equation | compartment | EC | gene rule | PMID
Diphosphomevalonate Decarboxylase, Cytosol | (R)-5-Diphosphomevalonate + ATP -> ADP + CO2 + Isopentenyl diphosphate + phosphate | cytosol | - | WP_000137653.1 | -
Isopentenyl-Diphosphate D-Isomerase | Isopentenyl diphosphate <-> Dimethylallyl diphosphate | cytosol | 5.3.3.2 | A31I_RS07820 or WP_001192798.1 | -
(2E,6E)-farnesyl-diphosphate diphosphate-lyase(alpha-farnesene-forming) | Farnesyl diphosphate <-> alpha-Farnesene + Diphosphate | cytosol | - | WP_001296258.1 or A31I_RS10260 | -
Mevalonate Kinase (ATP) Cytosol | ATP + (R)-mevalonate -> (R)-5-phosphonatomevalonate(3-) + ADP + H+ | cytosol | - | A31I_RS08465 or WP_000559091.1 or WP_001219313.1 | -

Genes: WP_000137653.1, WP_001296258.1, A31I_RS10260, A31I_RS07820, WP_001192798.1, A31I_RS08465, WP_000559091.1, WP_001219313.1